Pathway: Cysteine and methionine metabolism - Staphylococcus aureus subsp. aureus ST228/18412 (MRSA)
KEGG pathway sauv00270
Organism: Staphylococcus aureus subsp. aureus ST228/18412 (MRSA) (Prokaryotes > Bacteria > Bacilli > Staphylococcus)
Derived from the reference map by orthology, which does not show that the pathway is active here.
Class: Metabolism > Amino acid metabolism

Cysteine and methionine are sulfur-containing amino acids. Cysteine is synthesized from serine through different pathways in different organism groups. In bacteria and plants, cysteine is converted from serine (via acetylserine) by transfer of hydrogen sulfide. In animals, methionine-derived homocysteine is used as sulfur source and its condensation product with serine (cystathionine) is converted to cysteine. Cysteine is metabolized to pyruvate in multiple routes. Methionine is an essential amino acid, which animals cannot synthesize. In bacteria and plants, methionine is synthesized from aspartate. S-Adenosylmethionine (SAM), synthesized from methionine and ATP, is a methyl group donor in many important transfer reactions including DNA methylation for regulation of gene expression. SAM may also be used to regenerate methionine in the methionine salvage pathway.

## Methionine biosynthesis, aspartate => homoserine => methionine (module M00017, complete in this genome)
1) L-Aspartate => 4-Phospho-L-aspartate. ATP + L-Aspartate <=> ADP + 4-Phospho-L-aspartate (R00480, EC 2.7.2.4). Catalysed by aspartate kinase: SAI7S6_1009540, lysC (SAI7S6_1010070).
2) 4-Phospho-L-aspartate => L-Aspartate 4-semialdehyde. L-Aspartate 4-semialdehyde + Orthophosphate + NADP+ <=> 4-Phospho-L-aspartate + NADPH + H+ (R02291, EC 1.2.1.11). Catalysed by aspartate-semialdehyde dehydrogenase: asd (SAI7S6_1010080).
3) L-Aspartate 4-semialdehyde <=> L-Homoserine. L-Homoserine + NAD+ <=> L-Aspartate 4-semialdehyde + NADH + H+ (R01773, EC 1.1.1.3). Catalysed by homoserine dehydrogenase: dhoM (SAI7S6_1009550). Alternatively: L-Homoserine + NADP+ <=> L-Aspartate 4-semialdehyde + NADPH + H+ (R01775, EC 1.1.1.3). Catalysed by homoserine dehydrogenase: dhoM.
4) L-Homoserine <=> O-Succinyl-L-homoserine. Succinyl-CoA + L-Homoserine <=> CoA + O-Succinyl-L-homoserine (R01777, EC 2.3.1.46). Catalysed by homoserine O-acetyltransferase/O-succinyltransferase: SAI7S6_1000100.
5) O-Succinyl-L-homoserine => L-Cystathionine. O-Succinyl-L-homoserine + L-Cysteine <=> L-Cystathionine + Succinate (R03260, EC 2.5.1.48). Catalysed by cystathionine gamma-synthase: SAI7S6_1002770.
6) From the product of step 3: L-Homoserine => O-Phospho-L-homoserine. ATP + L-Homoserine <=> ADP + O-Phospho-L-homoserine (R01771, EC 2.7.1.39). Catalysed by homoserine kinase: thrB (SAI7S6_1009570).
7) O-Phospho-L-homoserine => L-Cystathionine. Reaction R13363. No gene is listed for this step.
8) L-Cystathionine => L-Homocysteine. L-Cystathionine + H2O <=> L-Homocysteine + Ammonia + Pyruvate (R01286, EC 4.4.1.13). Catalysed by cysteine-S-conjugate beta-lyase: SAI7S6_1002760.
9) L-Homocysteine => L-Methionine. 5-Methyltetrahydrofolate + L-Homocysteine <=> Tetrahydrofolate + L-Methionine (R00946, EC 2.1.1.13). Catalysed by methionine synthase / methylenetetrahydrofolate reductase (NADH): SAI7S6_1002750. Alternatively: 5-Methyltetrahydropteroyltri-L-glutamate + L-Homocysteine <=> Tetrahydropteroyltri-L-glutamate + L-Methionine (R04405, EC 2.1.1.14). Catalysed by 5-methyltetrahydropteroyltriglutamate--homocysteine methyltransferase: metE (SAI7S6_1002740).

## Cysteine biosynthesis, serine => cysteine (module M00021, complete in this genome)
1) L-Serine <=> O-Acetyl-L-serine. L-Serine + Acetyl-CoA <=> O-Acetyl-L-serine + CoA (R00586, EC 2.3.1.30). Catalysed by serine O-acetyltransferase: cysE (SAI7S6_1004050).
2) O-Acetyl-L-serine + Hydrogen sulfide => L-Cysteine. O-Acetyl-L-serine + Hydrogen sulfide <=> L-Cysteine + Acetate (R00897, EC 2.5.1.47). Catalysed by cysteine synthase: cysK (SAI7S6_1003800).

## Cysteine biosynthesis, methionine => cysteine (module M00609, partly present)
1) L-Methionine => S-Adenosyl-L-methionine. Orthophosphate + Diphosphate + S-Adenosyl-L-methionine <=> ATP + L-Methionine + H2O (R00177, EC 2.5.1.6). Catalysed by S-adenosylmethionine synthetase: metK (SAI7S6_1013130).
2) S-Adenosyl-L-methionine => S-Adenosyl-L-homocysteine. Reaction R10404. No gene is listed for this step.
3) S-Adenosyl-L-homocysteine => S-Ribosyl-L-homocysteine. S-Adenosyl-L-homocysteine + H2O <=> S-Ribosyl-L-homocysteine + Adenine (R00194, EC 3.2.2.9). Catalysed by adenosylhomocysteine nucleosidase: mtnN (SAI7S6_1011650).
4) S-Ribosyl-L-homocysteine => L-Homocysteine. S-Ribosyl-L-homocysteine <=> (S)-4,5-Dihydroxypentane-2,3-dione + L-Homocysteine (R01291, EC 4.4.1.21). Catalysed by S-ribosylhomocysteine lyase: luxS (SAI7S6_1015750).
5) L-Homocysteine => L-Cystathionine. O-Acetyl-L-serine + L-Homocysteine <=> L-Cystathionine + Acetate (R10305, EC 2.5.1.134). Catalysed by cystathionine beta-synthase (O-acetyl-L-serine): SAI7S6_1003350.
6) L-Cystathionine <=> L-Cysteine. L-Cystathionine + H2O <=> L-Cysteine + Ammonia + 2-Oxobutanoate (R01001, EC 4.4.1.1). Catalysed by cystathionine gamma-lyase / homocysteine desulfhydrase: metB (SAI7S6_1003360).

## Further reactions
* 5'-Methylthioadenosine => 5-Methylthio-D-ribose. 5'-Methylthioadenosine + H2O <=> Adenine + 5-Methylthio-D-ribose (R01401, EC 3.2.2.9). Catalysed by adenosylhomocysteine nucleosidase: mtnN.
* 5'-Methylthioadenosine => S-Methyl-5-thio-D-ribose 1-phosphate. 5'-Methylthioadenosine + Orthophosphate <=> Adenine + S-Methyl-5-thio-D-ribose 1-phosphate (R01402, EC 2.4.2.28). Catalysed by purine-nucleoside/S-methyl-5'-thioadenosine phosphorylase / adenosine deaminase: SAI7S6_1008440.
* 4-Methylthio-2-oxobutanoic acid <=> L-Methionine. L-Glutamine + 4-Methylthio-2-oxobutanoic acid <=> 2-Oxoglutaramate + L-Methionine (R12507, EC 2.6.1.117). Catalysed by L-glutamine---4-(methylsulfanyl)-2-oxobutanoate aminotransferase: SAI7S6_1019050.
* L-Homoserine => O-Acetyl-L-homoserine. Acetyl-CoA + L-Homoserine <=> CoA + O-Acetyl-L-homoserine (R01776, EC 2.3.1.31). Catalysed by homoserine O-acetyltransferase/O-succinyltransferase: SAI7S6_1000100.
* O-Acetyl-L-homoserine => L-Homocysteine. O-Acetyl-L-homoserine + Thiosulfate + Thioredoxin + H+ <=> L-Homocysteine + Sulfite + Thioredoxin disulfide + Acetate (R02026). Catalysed by cystathionine gamma-synthase: SAI7S6_1002770.
* O-Acetyl-L-homoserine => L-Cystathionine. O-Acetyl-L-homoserine + L-Cysteine <=> L-Cystathionine + Acetate (R03217, EC 2.5.1.48). Catalysed by cystathionine gamma-synthase: SAI7S6_1002770.
* O-Succinyl-L-homoserine => 2-Oxobutanoate. O-Succinyl-L-homoserine + H2O <=> 2-Oxobutanoate + Succinate + Ammonia (R00999, EC 2.5.1.48). Catalysed by cystathionine gamma-synthase: SAI7S6_1002770.
* 2-Oxobutanoate <=> (S)-2-Aminobutanoate. (S)-2-Aminobutanoate + 2-Oxoglutarate <=> 2-Oxobutanoate + L-Glutamate (R10991, EC 2.6.1.42). Catalysed by branched-chain amino acid aminotransferase: ilvE (SAI7S6_1004240).
* O-Succinyl-L-homoserine => L-Homocysteine. O-Succinyl-L-homoserine + Hydrogen sulfide <=> L-Homocysteine + Succinate (R01288, EC 2.5.1.48). Catalysed by cystathionine gamma-synthase: SAI7S6_1002770.
* L-Cysteine <=> Pyruvate. L-Cysteine + H2O <=> Hydrogen sulfide + Pyruvate + Ammonia (R00782, EC 4.4.1.1, 4.4.1.13). Catalysed by cysteine-S-conjugate beta-lyase: SAI7S6_1002760; cystathionine gamma-lyase / homocysteine desulfhydrase: metB.
* Mercaptopyruvate => 3-Mercaptolactate. 3-Mercaptolactate + NAD+ <=> Mercaptopyruvate + NADH + H+ (R03104, EC 1.1.1.27). Catalysed by L-lactate dehydrogenase: ldhA (SAI7S6_1001840), ldhB (SAI7S6_1019430).
* L-Cystine => Thiocysteine. L-Cystine + H2O <=> Pyruvate + Ammonia + Thiocysteine (R02408, EC 4.4.1.1, 4.4.1.13). Catalysed by cysteine-S-conjugate beta-lyase: SAI7S6_1002760; cystathionine gamma-lyase / homocysteine desulfhydrase: metB.
* L-Serine => Dehydroalanine. L-Serine <=> Dehydroalanine + H2O (R00590, EC 4.3.1.17). Catalysed by L-serine dehydratase: SAI7S6_1018850, SAI7S6_1018860.
* 3-Phosphonooxypyruvate <=> 3-Phospho-D-glycerate. 3-Phospho-D-glycerate + NAD+ <=> 3-Phosphonooxypyruvate + NADH + H+ (R01513, EC 1.1.1.95). Catalysed by D-3-phosphoglycerate dehydrogenase / 2-oxoglutarate reductase: serA (SAI7S6_1012630).
* O-Phospho-L-serine => L-Cysteine. O-Phospho-L-serine + Hydrogen sulfide <=> L-Cysteine + Orthophosphate (R07274, EC 2.5.1.47). Catalysed by cysteine synthase: cysK.

## Modules complete in this genome
* Cysteine biosynthesis, serine => cysteine (M00021)
* Methionine biosynthesis, aspartate => homoserine => methionine (M00017)
